L-tryptophan degradation IV (via indole-3-lactate) in an organism or community that the file does not name
Subsystem of C_beijerinckii_791 (DriesClose/Validation-PaRMMoSaHN), a genome-scale metabolic model of an organism or community that the file does not name. It holds 9 reactions and 4 genes.

1. L-Tryptophan:2-oxoglutarate aminotransferase, EC 2.6.1.1, 2.6.1.57, 2.6.1.27
   2-Oxoglutarate + L-Tryptophan <=> L-Glutamate + Indolepyruvate  (cytosol)
   Genes: HFBJIN_09260 or HFBJIN_21080 or HFBJIN_22180

2. 5-Hydroxy-L-tryptophan:2-oxoglutarate aminotransferase, EC 2.6.1.1, 2.6.1.57, 2.6.1.27
   2-Oxoglutarate + 5-Hydroxy-L-tryptophan <=> L-Glutamate + 5-Hydroxyindolepyruvate  (cytosol)
   Genes: HFBJIN_09260 or HFBJIN_21080 or HFBJIN_22180

3. Indolelactate:NAD+ oxidoreductase, EC 1.1.1.110, 1.1.1.222
   NAD + Indolelactate <=> H+ + NADH + Indolepyruvate  (cytosol)
   Genes: HFBJIN_08140

4. Phenyllactate:NAD+ oxidoreductase, EC 1.1.1.110, 1.1.1.222
   NAD + PLCT <=> H+ + NADH + Phenylpyruvate  (cytosol)
   Genes: HFBJIN_08140

5. Phenyllactate:NADP+ oxidoreductase, EC 1.1.1.110, 1.1.1.222
   NADP + PLCT <=> H+ + NADPH + Phenylpyruvate  (cytosol)
   Genes: HFBJIN_08140

6. 4-hydroxyphenyllactate:NAD+ oxidoreductase, EC 1.1.1.110, 1.1.1.222
   NAD + HPL <=> H+ + NADH + p-hydroxyphenylpyruvate  (cytosol)
   Genes: HFBJIN_08140

7. (R)-3-(4-hydroxyphenyl)lactate:NAD+ 2-oxidoreductase, EC 1.1.1.110, 1.1.1.222
   NAD + (R)-3-(4-Hydroxyphenyl)lactate <=> H+ + NADH + p-hydroxyphenylpyruvate  (cytosol)
   Genes: HFBJIN_08140

8. 4-Hydroxyphenyllactate:NADP+ oxidoreductase, EC 1.1.1.110, 1.1.1.222
   NADP + HPL <=> H+ + NADPH + p-hydroxyphenylpyruvate  (cytosol)
   Genes: HFBJIN_08140

9. (R)-3-(4-hydroxyphenyl)lactate:NADP+ 2-oxidoreductase, EC 1.1.1.110, 1.1.1.222
   NADP + (R)-3-(4-Hydroxyphenyl)lactate <=> H+ + NADPH + p-hydroxyphenylpyruvate  (cytosol)
   Genes: HFBJIN_08140